Path2Models BMID000000141225: Biosynthesis of unsaturated fatty acids
Organism: Streptococcus pyogenes serotype M3 (strain SSI-1)
5 reactions and 5 genes.
The model assigns no subsystems; reactions are grouped by the KEGG pathway of their KEGG reaction, so a group may be only a fragment of its pathway. Arrows are two-way because the pipeline did not curate directions.

- H2O + (2E)-Octadecenoyl-[acp] ⇌ 3-Hydroxyoctadecanoyl-[acp] in the intracellular. R07764 (EC 4.2.1.134), encoded by SPs0346.
- H(+) + 3-Oxostearoyl-[acp] + NADPH ⇌ 3-Hydroxyoctadecanoyl-[acp] + NADP(+) in the intracellular. R07763 (EC 1.1.1.100), encoded by SPs0343 or SPs1548.
- H(+) + 3-oxooctadecanoyl-CoA(4-) + NADPH ⇌ 3-hydroxyoctadecanoyl-CoA(4-) + NADP(+) in the intracellular. R07759 (EC 1.1.1.-, 1.1.1.211, 1.1.1.330), encoded by SPs0343 or SPs1548.
- CO(2) + 3-Oxostearoyl-[acp] + holo-[acyl-carrier protein] ⇌ carboxyacetyl-[acyl-carrier protein] + palmitoyl-[acyl-carrier protein] in the intracellular. R07762 (EC 2.3.1.179, 2.3.1.199, 2.3.1.41), encoded by SPs0344.
- H(+) + NADH(2-) + (2E)-Octadecenoyl-[acp] ⇌ Octadecanoyl-[acyl-carrier protein] + NAD(+) in the intracellular. R07765 (EC 1.3.1.93), encoded by SPs0341.